1307.4627 (emmamglass/Bacterial_Pathogens_GENRE_Database): Galactose metabolism
Organism: Streptococcus suis
27 reactions and 46 genes.
The model file names no subsystems; reactions are grouped by the subsystem or pathway that their identifiers have in BiGG, VMH, KEGG or MetaCyc, so a group may be only a fragment of its pathway.
Gene identifiers with a prefix, such as erm:EYR00_14535, appear to be sequence matches in KEGG and can belong to other species.

1. Protein-N(pai)-phosphohistidine:sugar N(pai)-phosphotransferase, EC 2.7.1.69
   beta-Lactose + Protein N-pros-phosphohistidine ⇌ Lactose-6-phosphate + Protein histidine  (cytosol)
   Genes: erm:EYR00_14535 or str:Sterm_3458 or dpm:FNV33_06645 or ssb:SSUBM407_0517 or avs:AWM76_08805 or ssb:SSUBM407_0886 or carn:FPV25_06905 or slz:B5P37_02960 or ssb:SSUBM407_0887 or ssb:SSUBM407_0516

2. Lactose 6-phosphate 6-phosphogalactohydrolase, EC 3.2.1.85
   H2O + Lactose-6-phosphate ⇌ 6-Phospho-D-galactose + beta-D-Glucose  (cytosol)
   Genes: sst:SSUST3_1067 or sagm:BSA_13360

3. D-Galactose 6-phosphate ketol-isomerase, EC 5.3.1.26
   6-Phospho-D-galactose ⇌ D-Tagatose 6-phosphate  (cytosol)
   Genes: sst:SSUST3_1074 or ssb:SSUBM407_0512 or ssui:T15_0894 or ssb:SSUBM407_0513

4. ATP:D-tagatose-6-phosphate 1-phosphotransferase, EC 2.7.1.11, 2.7.1.144, 2.7.1.56
   D-Tagatose 6-phosphate + ATP ⇌ ADP + H+ + D-Tagatose 1,6-biphosphate  (cytosol)
   Genes: ssui:T15_0895 or ssb:SSUBM407_0514 or sst:SSUST3_1282 or sans:DK43_03210

5. D-Tagatose 1,6-Bisphosphate D-Glyceraldehyde-3-Phosphate-Lyase (Glycerone-Phosphate-Forming), EC 4.1.2.40
   D-Tagatose 1,6-biphosphate ⇌ Glycerone-phosphate + Glyceraldehyde3-phosphate  (cytosol)
   Genes: sus:Acid_1436 or ssk:SSUD12_0693 or ssq:SSUD9_1218 or ssb:SSUBM407_0515

6. CTP:D-Tagatose 6-phosphate 1-phosphotransferase, EC 2.7.1.11
   CTP + D-Tagatose 6-phosphate ⇌ H+ + CDP + D-Tagatose 1,6-biphosphate  (cytosol)
   Genes: sst:SSUST3_1282

7. ITP:D-Tagatose 6-phosphate 1-phosphotransferase, EC 2.7.1.11
   ITP + D-Tagatose 6-phosphate ⇌ H+ + IDP + D-Tagatose 1,6-biphosphate  (cytosol)
   Genes: sst:SSUST3_1282

8. UTP:D-Tagatose 6-phosphate 1-phosphotransferase, EC 2.7.1.11
   UTP + D-Tagatose 6-phosphate ⇌ UDP + H+ + D-Tagatose 1,6-biphosphate  (cytosol)
   Genes: sst:SSUST3_1282

9. Protein-N(pai)-phosphohistidine:N-Acetyl-D-galactosamine N(pai)-phosphotransferase, EC 2.7.1.69
   N-Acetyl-beta-D-galactosamine + Protein N-pros-phosphohistidine ⇌ N-Acetyl-D-galactosamine 6-phosphate + Protein histidine  (cytosol)
   Genes: sst:SSUST3_1230 or ssb:SSUBM407_0734 or ssb:SSUBM407_0733 or sst:SSUST3_1232

10. Protein-N(Pai)-Phosphohistidine:D-Galactosamine N(Pai)-Phosphotransferase, EC 2.7.1.69
   D-Chondrosamine + Protein N-pros-phosphohistidine ⇌ D-Galactosamine 6-phosphate + Protein histidine  (cytosol)
   Genes: ppe:PEPE_0171 or sst:SSUST3_1232

11. Galactosylglycerol Galactohydrolase, EC 3.2.1.22
   Galactosylglycerol + H2O ⇌ Glycerol + Galactose  (cytosol)
   Genes: ssui:T15_0159 or tpi:TREPR_1966 or ssb:SSUBM407_1450

12. Manninotriose Galactohydrolase, EC 3.2.1.22
   Manninotriose + H2O ⇌ Galactose + Melibiose  (cytosol)
   Genes: ssui:T15_0159 or tpi:TREPR_1966 or ssb:SSUBM407_1450

13. Melibiitol Galactohydrolase, EC 3.2.1.22
   Melibiitol + H2O ⇌ Sorbitol + Galactose  (cytosol)
   Genes: ssui:T15_0159 or tpi:TREPR_1966 or ssb:SSUBM407_1450

14. Epimelibiose Galactohydrolase, EC 3.2.1.22
   Epimelibiose + H2O ⇌ D-Mannose + Galactose  (cytosol)
   Genes: ssui:T15_0159 or tpi:TREPR_1966 or ssb:SSUBM407_1450

15. 3-O-Alpha-D-Galactosyl-1D-Myo-Inositol Galactohydrolase, EC 3.2.1.22
   Galactinol + H2O ⇌ L-Inositol + Galactose  (cytosol)
   Genes: ssui:T15_0159 or tpi:TREPR_1966 or ssb:SSUBM407_1450

16. ATP:D-galactose 1-phosphotransferase, EC 2.7.1.6
   ATP + Galactose ⇌ D-Galactose 1-phosphate + ADP + H+  (cytosol)
   Genes: ssut:TL13_0395

17. UDPglucose:alpha-D-galactose-1-phosphate uridylyltransferase, EC 2.7.7.12
   UDP-glucose + D-Galactose 1-phosphate ⇌ UDP-galactose + Glucose-1-phosphate  (cytosol)
   Genes: ess:ATZ33_09235 or sst:SSUST3_0369

18. UDP-D-galactopyranose furanomutase, EC 5.4.99.9
   UDP-galactose ⇌ UDP-D-galacto-1,4-furanose  (cytosol)
   Genes: ssk:SSUD12_1273

19. 4-epimerase, EC 5.1.3.2
   UDP-glucose ⇌ UDP-galactose  (cytosol)
   Genes: ssui:T15_1453

20. Melibiose Galactohydrolase, EC 3.2.1.22
   Melibiose + H2O ⇌ alpha-D-Galactose + ALPHA-D-GLUCOSE  (cytosol)
   Genes: ssui:T15_0159 or tpi:TREPR_1966 or ssb:SSUBM407_1450

21. R06070, EC 3.2.1.-, 3.2.1.22
   Melitose + H2O ⇌ Sucrose + alpha-D-Galactose  (cytosol)
   Genes: ssui:T15_0159 or tpi:TREPR_1966 or ssb:SSUBM407_1450

22. Sucrose Alpha-Glucohydrolase, EC 3.2.1.10, 3.2.1.20, 3.2.1.26
   H2O + Sucrose ⇌ D-Fructose + ALPHA-D-GLUCOSE  (cytosol)
   Genes: kpj:N559_3834 or cbe:Cbei_0735 or ssk:SSUD12_1783 or laci:CW733_16145 or ssut:TL13_0661

23. Stachyose Fructohydrolase, EC 3.2.1.26
   H2O + Stachyose ⇌ D-Fructose + Manninotriose  (cytosol)
   Genes: kpj:N559_3834 or ssk:SSUD12_1783 or ssut:TL13_0661

24. Raffinose Fructohydrolase, EC 3.2.1.26
   H2O + Melitose ⇌ D-Fructose + Melibiose  (cytosol)
   Genes: kpj:N559_3834 or ssk:SSUD12_1783 or ssut:TL13_0661

25. Lactose galactohydrolase, EC 3.2.1.108
   H2O + beta-Lactose ⇌ beta D-Galactose + ALPHA-D-GLUCOSE  (cytosol)
   Genes: pbk:Back11_57910 or snu:SPNA45_00990

26. R03634, EC 3.2.1.22
   Stachyose + H2O ⇌ Melitose + alpha-D-Galactose  (cytosol)
   Genes: ssui:T15_0159 or tpi:TREPR_1966 or ssb:SSUBM407_1450

27. Galactan Galactohydrolase, EC 3.2.1.145, 3.2.1.23
   H2O → beta D-Galactose  (cytosol)
   Genes: pbk:Back11_57910 or ssk:SSUD12_0431 or snu:SPNA45_00990 or arh:AHiyo8_44430